Phosphatidylcholine Biosynthesis PC(18:1(11Z)/18:1(9Z)) (SMP0014397, PW015268)

Organism: Homo sapiens
Category: Metabolite Pathway / Metabolic

Summary:
Phosphatidylcholines (PC) are a class of phospholipids that incorporate a phosphocholine headgroup into a diacylglycerol backbone. They are the most abundant phospholipid in eukaryotic cell membranes and has both structural and signalling roles. In eukaryotes, there exist two phosphatidylcholine biosynthesis pathways: the Kennedy pathway and the methylation pathway. The Kennedy pathway begins with the direct phosphorylation of free choline into phosphocholine followed by conversion into CDP-choline and subsequently phosphatidylcholine. It is the major synthesis route in animals. The methylation pathway involves the 3 successive methylations of phosphatidylethanolamine to form phosphatidylcholine. The first reaction of the Kennedy pathway involves the cytosol-localized enzyme choline/ethanolamine kinase catalyzing the conversion of choline into phosphocholine. Second, choline-phosphate cytidylyltransferase, localized to the endoplasmic reticulum membrane, catalyzes the conversion of phosphocholine to CDP-choline. Last, choline/ethanolaminephosphotransferase catalyzes phosphatidylcholine biosynthesis from CDP-choline. It requires either magnesium or manganese ions as cofactors. A parallel Kennedy pathway forms phosphatidylethanolamine from ethanolamine - the only difference being a different enzyme, ethanolamine-phosphate cytidylyltransferase, catalyzing the second step. Phosphatidylethanolamine is also synthesized from phosphatidylserine in the mitochondrial membrane by phosphatidylserine decarboxylase. Phosphatidylethanolamine funnels into the methylation pathway in which phosphatidylethanolamine N-methyltransferase (PEMT) then catalyzes three sequential N-methylation steps to convert phosphatidylethanolamine to phosphatidylcholine. PEMT uses S-adenosyl-L-methionine as a methyl donor.

Reactions:
1. Ethanolamine + Adenosine triphosphate => Adenosine diphosphate + Hydrogen Ion + O-Phosphoethanolamine; catalysed by Choline kinase alpha (CHKA); EC 2.7.1.82
2. Cytidine triphosphate + O-Phosphoethanolamine => CDP-Ethanolamine + Pyrophosphate; catalysed by Ethanolamine-phosphate cytidylyltransferase (PCYT2); EC 2.7.7.14
3. CDP-Ethanolamine + DG(18:1(11Z)/18:1(9Z)/0:0) => Cytidine monophosphate + PE(18:1(11Z)/18:1(9Z)); catalysed by Choline/ethanolaminephosphotransferase 1 (CEPT1)
4. PE(18:1(11Z)/18:1(9Z)) + S-Adenosylmethionine => S-Adenosylhomocysteine + PE-NMe(18:1(11Z)/18:1(9Z)); catalysed by Phosphatidylethanolamine N-methyltransferase (PEMT)
5. PE-NMe(18:1(11Z)/18:1(9Z)) + S-Adenosylmethionine => S-Adenosylhomocysteine + PE-NMe2(18:1(11Z)/18:1(9Z)); catalysed by Phosphatidylethanolamine N-methyltransferase (PEMT); EC 2.1.1.71
6. PE-NMe2(18:1(11Z)/18:1(9Z)) + S-Adenosylmethionine => S-Adenosylhomocysteine + PC(18:1(11Z)/18:1(9Z)); catalysed by Phosphatidylethanolamine N-methyltransferase (PEMT); EC 2.1.1.71
7. Choline + Adenosine triphosphate => Adenosine diphosphate + Phosphorylcholine; catalysed by Choline kinase alpha (CHKA)
8. Cytidine triphosphate + Phosphorylcholine => CDP-Choline + Pyrophosphate; catalysed by Choline-phosphate cytidylyltransferase A (PCYT1A); EC 2.7.7.15
9. DG(18:1(11Z)/18:1(9Z)/0:0) + CDP-Choline => Cytidine monophosphate + PC(18:1(11Z)/18:1(9Z)) + Hydrogen Ion; catalysed by Choline/ethanolaminephosphotransferase 1 (CEPT1)
10. PS(18:1(11Z)/18:1(9Z)) => PE(18:1(11Z)/18:1(9Z)) + Carbon dioxide; catalysed by Phosphatidylserine decarboxylase proenzyme (PISD)

Proteins:
Phosphatidylethanolamine N-methyltransferase (PEMT, Q9UBM1); Phosphatidylserine decarboxylase proenzyme (PISD, Q9UG56); Ethanolamine-phosphate cytidylyltransferase (PCYT2, Q99447); Choline/ethanolaminephosphotransferase 1 (CEPT1, Q9Y6K0); Choline kinase alpha (CHKA, P35790); Choline-phosphate cytidylyltransferase A (PCYT1A, P49585)

Metabolites:
Adenosine diphosphate; Adenosine triphosphate; CDP-Choline; CDP-Ethanolamine; Carbon dioxide; Choline; Cytidine monophosphate; Cytidine triphosphate; DG(18:1(11Z)/18:1(9Z)/0:0); Ethanolamine; Hydrogen Ion; O-Phosphoethanolamine; PC(18:1(11Z)/18:1(9Z)); PE(18:1(11Z)/18:1(9Z)); PE-NMe(18:1(11Z)/18:1(9Z)); PE-NMe2(18:1(11Z)/18:1(9Z)); PS(18:1(11Z)/18:1(9Z)); Phosphorylcholine; Pyrophosphate; S-Adenosylhomocysteine; S-Adenosylmethionine

References:
PMID 19915674, PMID 22791820, PMID 10893425, PMID 24387990, PMID 24387991, PMID 7918629, PMID 9083101, PMID 14702039